TRANSPORT, EXTRACELLULAR in an organism or community that the file does not name (part 3 of 7)
Subsystem of reduced_model_S9 (LewisLabUCSD/iCHO3K), a genome-scale metabolic model of an organism or community that the file does not name. It holds 977 reactions and 215 genes.

270. Y+LAT2 Utilized transport (r1843)
   l-phenylalanine [cytosol] + sodium [extracellular space] + l-asparagine [extracellular space] -> l-asparagine [cytosol] + sodium [cytosol] + l-phenylalanine [extracellular space]
   Genes: Slc7a6 and Slc3a2

271. Y+LAT2 Utilized transport (r1787)
   l-asparagine [cytosol] + sodium [extracellular space] + l-tyrosine [extracellular space] -> l-tyrosine [cytosol] + sodium [cytosol] + l-asparagine [extracellular space]
   Genes: Slc7a6 and Slc3a2

272. Y+LAT2 Utilized transport (r1844)
   l-tyrosine [cytosol] + sodium [extracellular space] + l-asparagine [extracellular space] -> l-asparagine [cytosol] + sodium [cytosol] + l-tyrosine [extracellular space]
   Genes: Slc7a6 and Slc3a2

273. Y+LAT2 Utilized transport (r1817)
   l-asparagine [cytosol] + l-leucine [extracellular space] + sodium [extracellular space] -> l-leucine [cytosol] + sodium [cytosol] + l-asparagine [extracellular space]
   Genes: Slc7a6 and Slc3a2

274. Y+LAT2 Utilized transport (r1846)
   l-leucine [cytosol] + sodium [extracellular space] + l-asparagine [extracellular space] -> l-asparagine [cytosol] + l-leucine [extracellular space] + sodium [cytosol]
   Genes: Slc7a6 and Slc3a2

275. Y+LAT2 Utilized transport (r1832)
   l-asparagine [cytosol] + sodium [extracellular space] + l-proline [extracellular space] -> l-proline [cytosol] + sodium [cytosol] + l-asparagine [extracellular space]
   Genes: Slc7a6 and Slc3a2

276. Y+LAT2 Utilized transport (r1847)
   l-proline [cytosol] + sodium [extracellular space] + l-asparagine [extracellular space] -> l-asparagine [cytosol] + sodium [cytosol] + l-proline [extracellular space]
   Genes: Slc7a6 and Slc3a2

277. Y+LAT2 Utilized transport (r1863)
   l-asparagine [cytosol] + sodium [extracellular space] + l-valine [extracellular space] -> l-valine [cytosol] + sodium [cytosol] + l-asparagine [extracellular space]
   Genes: Slc7a6 and Slc3a2

278. Y+LAT2 Utilized transport (r1848)
   l-valine [cytosol] + sodium [extracellular space] + l-asparagine [extracellular space] -> l-asparagine [cytosol] + sodium [cytosol] + l-valine [extracellular space]
   Genes: Slc7a6 and Slc3a2

279. Y+LAT2 Utilized transport (r1893)
   l-asparagine [cytosol] + sodium [extracellular space] + l-homoserine [extracellular space] -> l-homoserine [cytosol] + sodium [cytosol] + l-asparagine [extracellular space]
   Genes: Slc7a6 and Slc3a2

280. Y+LAT2 Utilized transport (r1850)
   l-homoserine [cytosol] + sodium [extracellular space] + l-asparagine [extracellular space] -> l-asparagine [cytosol] + sodium [cytosol] + l-homoserine [extracellular space]
   Genes: Slc7a6 and Slc3a2

281. Y+LAT2 Utilized transport (r1908)
   l-asparagine [cytosol] + sodium [extracellular space] + l-isoleucine [extracellular space] -> l-isoleucine [cytosol] + sodium [cytosol] + l-asparagine [extracellular space]
   Genes: Slc7a6 and Slc3a2

282. Y+LAT2 Utilized transport (r1851)
   l-isoleucine [cytosol] + sodium [extracellular space] + l-asparagine [extracellular space] -> l-asparagine [cytosol] + sodium [cytosol] + l-isoleucine [extracellular space]
   Genes: Slc7a6 and Slc3a2

283. Amino Acid-Polyamine-Organocation (APC) TCDB:2.A.3.8.15 (r2003)
   l-asparagine [cytosol] + l-lysinium(1+) [extracellular space] -> l-lysinium(1+) [cytosol] + l-asparagine [extracellular space]
   Genes: (Slc7a6 or Slc7a9) and Slc3a2

284. Y+LAT2 Utilized transport (r1967)
   l-lysinium(1+) [cytosol] + sodium [extracellular space] + l-asparagine [extracellular space] -> l-asparagine [cytosol] + sodium [cytosol] + l-lysinium(1+) [extracellular space]
   Genes: Slc7a6 and Slc3a2

285. Amino Acid-Polyamine-Organocation (APC) TCDB:2.A.3.8.15 (r2035)
   l-asparagine [cytosol] + ornithine [extracellular space] -> ornithine [cytosol] + l-asparagine [extracellular space]
   Genes: (Slc7a6 or Slc7a9) and Slc3a2

286. Y+LAT2 Utilized transport (r1969)
   ornithine [cytosol] + sodium [extracellular space] + l-asparagine [extracellular space] -> l-asparagine [cytosol] + ornithine [extracellular space] + sodium [cytosol]
   Genes: Slc7a6 and Slc3a2

287. Amino Acid-Polyamine-Organocation (APC) TCDB:2.A.3.8.15 (r2051)
   l-asparagine [cytosol] + l-histidine [extracellular space] -> l-histidine [cytosol] + l-asparagine [extracellular space]
   Genes: (Slc7a6 or Slc7a9) and Slc3a2

288. Y+LAT2 Utilized transport (r1970)
   l-histidine [cytosol] + sodium [extracellular space] + l-asparagine [extracellular space] -> l-asparagine [cytosol] + sodium [cytosol] + l-histidine [extracellular space]
   Genes: Slc7a6 and Slc3a2

289. Amino Acid-Polyamine-Organocation (APC) TCDB:2.A.3.8.15 (r2067)
   l-asparagine [cytosol] + l-citrulline [extracellular space] -> l-citrulline [cytosol] + l-asparagine [extracellular space]
   Genes: (Slc7a6 or Slc7a9) and Slc3a2

290. Y+LAT2 Utilized transport (r1971)
   l-citrulline [cytosol] + sodium [extracellular space] + l-asparagine [extracellular space] -> l-asparagine [cytosol] + sodium [cytosol] + l-citrulline [extracellular space]
   Genes: Slc7a6 and Slc3a2

291. Y+LAT2 Utilized transport (r1666)
   l-citrulline [cytosol] + l-lysinium(1+) [extracellular space] <-> l-lysinium(1+) [cytosol] + l-citrulline [extracellular space]
   Genes: Slc7a6 and Slc3a2

292. Y+LAT2 Utilized transport (r1671)
   l-citrulline [cytosol] + l-histidine [extracellular space] <-> l-histidine [cytosol] + l-citrulline [extracellular space]
   Genes: Slc7a6 and Slc3a2

293. Amino Acid-Polyamine-Organocation (APC) TCDB:2.A.3.8.15 (r2056)
   glycine [cytosol] + l-citrulline [extracellular space] -> l-citrulline [cytosol] + glycine [extracellular space]
   Genes: (Slc7a6 or Slc7a9) and Slc3a2

294. Y+LAT2 Utilized transport (r1916)
   l-citrulline [cytosol] + glycine [extracellular space] + sodium [extracellular space] -> glycine [cytosol] + sodium [cytosol] + l-citrulline [extracellular space]
   Genes: Slc7a6 and Slc3a2

295. Amino Acid-Polyamine-Organocation (APC) TCDB:2.A.3.8.15 (r2058)
   l-glutamine [cytosol] + l-citrulline [extracellular space] -> l-citrulline [cytosol] + l-glutamine [extracellular space]
   Genes: (Slc7a6 or Slc7a9) and Slc3a2

296. Y+LAT2 Utilized transport (r1921)
   l-citrulline [cytosol] + sodium [extracellular space] + l-alanine [extracellular space] -> l-alanine [cytosol] + sodium [cytosol] + l-citrulline [extracellular space]
   Genes: Slc7a6 and Slc3a2

297. Amino Acid-Polyamine-Organocation (APC) TCDB:2.A.3.8.15 (r2059)
   l-serine [cytosol] + l-citrulline [extracellular space] -> l-citrulline [cytosol] + l-serine [extracellular space]
   Genes: (Slc7a6 or Slc7a9) and Slc3a2

298. Y+LAT2 Utilized transport (r1926)
   l-citrulline [cytosol] + sodium [extracellular space] + l-glutamine [extracellular space] -> l-glutamine [cytosol] + sodium [cytosol] + l-citrulline [extracellular space]
   Genes: Slc7a6 and Slc3a2

299. Amino Acid-Polyamine-Organocation (APC) TCDB:2.A.3.8.15 (r2060)
   l-methionine [cytosol] + l-citrulline [extracellular space] -> l-citrulline [cytosol] + l-methionine [extracellular space]
   Genes: (Slc7a6 or Slc7a9) and Slc3a2

300. Y+LAT2 Utilized transport (r1931)
   l-citrulline [cytosol] + sodium [extracellular space] + l-serine [extracellular space] -> l-serine [cytosol] + sodium [cytosol] + l-citrulline [extracellular space]
   Genes: Slc7a6 and Slc3a2

301. Amino Acid-Polyamine-Organocation (APC) TCDB:2.A.3.8.15 (r2061)
   l-tryptophan [cytosol] + l-citrulline [extracellular space] -> l-citrulline [cytosol] + l-tryptophan [extracellular space]
   Genes: (Slc7a6 or Slc7a9) and Slc3a2

302. Y+LAT2 Utilized transport (r1936)
   l-citrulline [cytosol] + sodium [extracellular space] + l-methionine [extracellular space] -> l-methionine [cytosol] + sodium [cytosol] + l-citrulline [extracellular space]
   Genes: Slc7a6 and Slc3a2

303. Amino Acid-Polyamine-Organocation (APC) TCDB:2.A.3.8.15 (r2062)
   l-phenylalanine [cytosol] + l-citrulline [extracellular space] -> l-citrulline [cytosol] + l-phenylalanine [extracellular space]
   Genes: (Slc7a6 or Slc7a9) and Slc3a2

304. Y+LAT2 Utilized transport (r1941)
   l-citrulline [cytosol] + sodium [extracellular space] + l-tryptophan [extracellular space] -> l-tryptophan [cytosol] + sodium [cytosol] + l-citrulline [extracellular space]
   Genes: Slc7a6 and Slc3a2

305. Amino Acid-Polyamine-Organocation (APC) TCDB:2.A.3.8.15 (r2063)
   l-tyrosine [cytosol] + l-citrulline [extracellular space] -> l-citrulline [cytosol] + l-tyrosine [extracellular space]
   Genes: (Slc7a6 or Slc7a9) and Slc3a2

306. Y+LAT2 Utilized transport (r1946)
   l-citrulline [cytosol] + sodium [extracellular space] + l-phenylalanine [extracellular space] -> l-phenylalanine [cytosol] + sodium [cytosol] + l-citrulline [extracellular space]
   Genes: Slc7a6 and Slc3a2

307. Amino Acid-Polyamine-Organocation (APC) TCDB:2.A.3.8.15 (r2064)
   l-cysteine [cytosol] + l-citrulline [extracellular space] -> l-citrulline [cytosol] + l-cysteine [extracellular space]
   Genes: (Slc7a6 or Slc7a9) and Slc3a2

308. Y+LAT2 Utilized transport (r1951)
   l-citrulline [cytosol] + sodium [extracellular space] + l-tyrosine [extracellular space] -> l-tyrosine [cytosol] + sodium [cytosol] + l-citrulline [extracellular space]
   Genes: Slc7a6 and Slc3a2

309. Amino Acid-Polyamine-Organocation (APC) TCDB:2.A.3.8.15 (r2065)
   l-leucine [cytosol] + l-citrulline [extracellular space] -> l-citrulline [cytosol] + l-leucine [extracellular space]
   Genes: (Slc7a6 or Slc7a9) and Slc3a2

310. Y+LAT2 Utilized transport (r1956)
   l-citrulline [cytosol] + l-cysteine [extracellular space] + sodium [extracellular space] -> l-cysteine [cytosol] + sodium [cytosol] + l-citrulline [extracellular space]
   Genes: Slc7a6 and Slc3a2

311. Amino Acid-Polyamine-Organocation (APC) TCDB:2.A.3.8.15 (r2066)
   l-proline [cytosol] + l-citrulline [extracellular space] -> l-citrulline [cytosol] + l-proline [extracellular space]
   Genes: (Slc7a6 or Slc7a9) and Slc3a2

312. Y+LAT2 Utilized transport (r1961)
   l-citrulline [cytosol] + l-leucine [extracellular space] + sodium [extracellular space] -> l-leucine [cytosol] + sodium [cytosol] + l-citrulline [extracellular space]
   Genes: Slc7a6 and Slc3a2

313. Amino Acid-Polyamine-Organocation (APC) TCDB:2.A.3.8.15 (r2068)
   l-valine [cytosol] + l-citrulline [extracellular space] -> l-citrulline [cytosol] + l-valine [extracellular space]
   Genes: (Slc7a6 or Slc7a9) and Slc3a2

314. Y+LAT2 Utilized transport (r1966)
   l-citrulline [cytosol] + sodium [extracellular space] + l-proline [extracellular space] -> l-proline [cytosol] + sodium [cytosol] + l-citrulline [extracellular space]
   Genes: Slc7a6 and Slc3a2

315. Amino Acid-Polyamine-Organocation (APC) TCDB:2.A.3.8.15 (r2069)
   l-threonine [cytosol] + l-citrulline [extracellular space] -> l-citrulline [cytosol] + l-threonine [extracellular space]
   Genes: (Slc7a6 or Slc7a9) and Slc3a2

316. Y+LAT2 Utilized transport (r1976)
   l-citrulline [cytosol] + sodium [extracellular space] + l-valine [extracellular space] -> l-valine [cytosol] + sodium [cytosol] + l-citrulline [extracellular space]
   Genes: Slc7a6 and Slc3a2

317. Amino Acid-Polyamine-Organocation (APC) TCDB:2.A.3.8.15 (r2070)
   l-homoserine [cytosol] + l-citrulline [extracellular space] -> l-citrulline [cytosol] + l-homoserine [extracellular space]
   Genes: (Slc7a6 or Slc7a9) and Slc3a2

318. Y+LAT2 Utilized transport (r1981)
   l-citrulline [cytosol] + sodium [extracellular space] + l-threonine [extracellular space] -> l-threonine [cytosol] + sodium [cytosol] + l-citrulline [extracellular space]
   Genes: Slc7a6 and Slc3a2

319. Amino Acid-Polyamine-Organocation (APC) TCDB:2.A.3.8.15 (r2071)
   l-isoleucine [cytosol] + l-citrulline [extracellular space] -> l-citrulline [cytosol] + l-isoleucine [extracellular space]
   Genes: (Slc7a6 or Slc7a9) and Slc3a2

320. Y+LAT2 Utilized transport (r1986)
   l-citrulline [cytosol] + sodium [extracellular space] + l-homoserine [extracellular space] -> l-homoserine [cytosol] + sodium [cytosol] + l-citrulline [extracellular space]
   Genes: Slc7a6 and Slc3a2

321. Amino Acid-Polyamine-Organocation (APC) TCDB:2.A.3.8.1 (r1556)
   l-homoserine [cytosol] + glycine [extracellular space] <-> glycine [cytosol] + l-homoserine [extracellular space]
   Genes: Slc7a5

322. Amino Acid-Polyamine-Organocation (APC) TCDB:2.A.3.8.1 (r1546)
   l-methionine [cytosol] + glycine [extracellular space] <-> glycine [cytosol] + l-methionine [extracellular space]
   Genes: Slc7a5

323. Amino Acid-Polyamine-Organocation (APC) TCDB:2.A.3.8.1 (r1547)
   l-tryptophan [cytosol] + glycine [extracellular space] <-> glycine [cytosol] + l-tryptophan [extracellular space]
   Genes: Slc7a5

324. Amino Acid-Polyamine-Organocation (APC) TCDB:2.A.3.8.1 (r1549)
   l-tyrosine [cytosol] + glycine [extracellular space] <-> glycine [cytosol] + l-tyrosine [extracellular space]
   Genes: Slc7a5

325. Amino Acid-Polyamine-Organocation (APC) TCDB:2.A.3.8.1 (r1551)
   l-leucine [cytosol] + glycine [extracellular space] <-> glycine [cytosol] + l-leucine [extracellular space]
   Genes: Slc7a5

326. Amino Acid-Polyamine-Organocation (APC) TCDB:2.A.3.8.1 (r1552)
   l-proline [cytosol] + glycine [extracellular space] <-> glycine [cytosol] + l-proline [extracellular space]
   Genes: Slc7a5

327. Amino Acid-Polyamine-Organocation (APC) TCDB:2.A.3.8.1 (r1554)
   l-valine [cytosol] + glycine [extracellular space] <-> glycine [cytosol] + l-valine [extracellular space]
   Genes: Slc7a5

328. Amino Acid-Polyamine-Organocation (APC) TCDB:2.A.3.8.1 (r1557)
   l-isoleucine [cytosol] + glycine [extracellular space] <-> glycine [cytosol] + l-isoleucine [extracellular space]
   Genes: Slc7a5

329. Y+LAT2 Utilized transport (r1702)
   glycine [cytosol] + sodium [extracellular space] + l-glutamine [extracellular space] -> l-glutamine [cytosol] + glycine [extracellular space] + sodium [cytosol]
   Genes: Slc7a6 and Slc3a2

330. L-cysteine/L-glutamine Na-dependent exchange (Cys-L in) (CYSGLNNaEx)
   l-glutamine [cytosol] + l-cysteine [extracellular space] + sodium [extracellular space] -> l-cysteine [cytosol] + sodium [cytosol] + l-glutamine [extracellular space]
   Genes: Slc1a5

331. L-cysteine transport via diffusion (extracellular to cytosol) (CYStec)
   l-cysteine [extracellular space] <-> l-cysteine [cytosol]
   Genes: Slc43a2

332. L-cysteine/L-glutamine Na-dependent exchange (Gln-L in) (GLNCYSNaEx)
   l-cysteine [cytosol] + sodium [extracellular space] + l-glutamine [extracellular space] -> l-glutamine [cytosol] + l-cysteine [extracellular space] + sodium [cytosol]
   Genes: Slc1a5

333. L-serine/L-cysteine Na-dependent exchange (Cys-L in) (CYSSERNaEx)
   l-serine [cytosol] + l-cysteine [extracellular space] + sodium [extracellular space] -> l-cysteine [cytosol] + sodium [cytosol] + l-serine [extracellular space]
   Genes: Slc1a5

334. L-serine/L-cysteine Na-dependent exchange (Ser-L in) (SERCYSNaEx)
   l-cysteine [cytosol] + sodium [extracellular space] + l-serine [extracellular space] -> l-serine [cytosol] + l-cysteine [extracellular space] + sodium [cytosol]
   Genes: Slc1a5

335. L-cysteine/L-threonine Na-dependent exchange (Cys-L in) (CYSTHRNaEx)
   l-threonine [cytosol] + l-cysteine [extracellular space] + sodium [extracellular space] -> l-cysteine [cytosol] + sodium [cytosol] + l-threonine [extracellular space]
   Genes: Slc1a5

336. L-cysteine/L-threonine Na-dependent exchange (Thr-L in) (THRCYSNaEx)
   l-cysteine [cytosol] + sodium [extracellular space] + l-threonine [extracellular space] -> l-threonine [cytosol] + l-cysteine [extracellular space] + sodium [cytosol]
   Genes: Slc1a5

337. Amino Acid-Polyamine-Organocation (APC) TCDB:2.A.3.8.1 (r1589)
   l-cysteine [cytosol] + l-serine [extracellular space] <-> l-serine [cytosol] + l-cysteine [extracellular space]
   Genes: Slc7a5

338. Amino Acid-Polyamine-Organocation (APC) TCDB:2.A.3.8.1 (r1610)
   l-cysteine [cytosol] + l-tryptophan [extracellular space] <-> l-tryptophan [cytosol] + l-cysteine [extracellular space]
   Genes: Slc7a5

339. Amino Acid-Polyamine-Organocation (Apc) Tcdb:2.A.3.8.1 (r1619)
   l-cysteine [cytosol] + l-phenylalanine [extracellular space] <-> l-phenylalanine [cytosol] + l-cysteine [extracellular space]
   Genes: Slc7a5

340. Amino Acid-Polyamine-Organocation (APC) TCDB:2.A.3.8.1 (r1627)
   l-cysteine [cytosol] + l-tyrosine [extracellular space] <-> l-tyrosine [cytosol] + l-cysteine [extracellular space]
   Genes: Slc7a5

341. Amino Acid-Polyamine-Organocation (APC) TCDB:2.A.3.8.1 (r1635)
   l-leucine [cytosol] + l-cysteine [extracellular space] <-> l-cysteine [cytosol] + l-leucine [extracellular space]
   Genes: Slc7a5 and Slc3a2

342. Amino Acid-Polyamine-Organocation (APC) TCDB:2.A.3.8.1 (r1636)
   l-proline [cytosol] + l-cysteine [extracellular space] <-> l-cysteine [cytosol] + l-proline [extracellular space]
   Genes: Slc7a5 and Slc3a2

343. Amino Acid-Polyamine-Organocation (APC) TCDB:2.A.3.8.1 (r1638)
   l-valine [cytosol] + l-cysteine [extracellular space] <-> l-cysteine [cytosol] + l-valine [extracellular space]
   Genes: Slc7a5 and Slc3a2

344. Amino Acid-Polyamine-Organocation (APC) TCDB:2.A.3.8.1 (r1639)
   l-threonine [cytosol] + l-cysteine [extracellular space] <-> l-cysteine [cytosol] + l-threonine [extracellular space]
   Genes: Slc7a5 and Slc3a2

345. Amino Acid-Polyamine-Organocation (APC) TCDB:2.A.3.8.1 (r1640)
   l-homoserine [cytosol] + l-cysteine [extracellular space] <-> l-cysteine [cytosol] + l-homoserine [extracellular space]
   Genes: Slc7a5 and Slc3a2

346. Amino Acid-Polyamine-Organocation (APC) TCDB:2.A.3.8.1 (r1641)
   l-isoleucine [cytosol] + l-cysteine [extracellular space] <-> l-cysteine [cytosol] + l-isoleucine [extracellular space]
   Genes: Slc7a5 and Slc3a2

347. Y+LAT2 Utilized transport (r1679)
   l-cysteine [cytosol] + glycine [extracellular space] + sodium [extracellular space] -> glycine [cytosol] + l-cysteine [extracellular space] + sodium [cytosol]
   Genes: Slc7a6 and Slc3a2

348. Y+LAT2 Utilized transport (r1792)
   glycine [cytosol] + l-cysteine [extracellular space] + sodium [extracellular space] -> l-cysteine [cytosol] + glycine [extracellular space] + sodium [cytosol]
   Genes: Slc7a6 and Slc3a2

349. Y+LAT2 Utilized transport (r1739)
   l-cysteine [cytosol] + sodium [extracellular space] + l-methionine [extracellular space] -> l-methionine [cytosol] + l-cysteine [extracellular space] + sodium [cytosol]
   Genes: Slc7a6 and Slc3a2

350. Y+LAT2 Utilized transport (r1796)
   l-methionine [cytosol] + l-cysteine [extracellular space] + sodium [extracellular space] -> l-cysteine [cytosol] + sodium [cytosol] + l-methionine [extracellular space]
   Genes: Slc7a6 and Slc3a2

351. Y+LAT2 Utilized transport (r1754)
   l-cysteine [cytosol] + sodium [extracellular space] + l-tryptophan [extracellular space] -> l-tryptophan [cytosol] + l-cysteine [extracellular space] + sodium [cytosol]
   Genes: Slc7a6 and Slc3a2

352. Y+LAT2 Utilized transport (r1797)
   l-tryptophan [cytosol] + l-cysteine [extracellular space] + sodium [extracellular space] -> l-cysteine [cytosol] + sodium [cytosol] + l-tryptophan [extracellular space]
   Genes: Slc7a6 and Slc3a2

353. Y+LAT2 Utilized transport (r1769)
   l-cysteine [cytosol] + sodium [extracellular space] + l-phenylalanine [extracellular space] -> l-phenylalanine [cytosol] + l-cysteine [extracellular space] + sodium [cytosol]
   Genes: Slc7a6 and Slc3a2

354. Y+LAT2 Utilized transport (r1798)
   l-phenylalanine [cytosol] + l-cysteine [extracellular space] + sodium [extracellular space] -> l-cysteine [cytosol] + sodium [cytosol] + l-phenylalanine [extracellular space]
   Genes: Slc7a6 and Slc3a2

355. Y+LAT2 Utilized transport (r1784)
   l-cysteine [cytosol] + sodium [extracellular space] + l-tyrosine [extracellular space] -> l-tyrosine [cytosol] + l-cysteine [extracellular space] + sodium [cytosol]
   Genes: Slc7a6 and Slc3a2

356. Y+LAT2 Utilized transport (r1799)
   l-tyrosine [cytosol] + l-cysteine [extracellular space] + sodium [extracellular space] -> l-cysteine [cytosol] + sodium [cytosol] + l-tyrosine [extracellular space]
   Genes: Slc7a6 and Slc3a2

357. Y+LAT2 Utilized transport (r1815)
   l-cysteine [cytosol] + l-leucine [extracellular space] + sodium [extracellular space] -> l-leucine [cytosol] + l-cysteine [extracellular space] + sodium [cytosol]
   Genes: Slc7a6 and Slc3a2

358. Y+LAT2 Utilized transport (r1800)
   l-leucine [cytosol] + l-cysteine [extracellular space] + sodium [extracellular space] -> l-cysteine [cytosol] + l-leucine [extracellular space] + sodium [cytosol]
   Genes: Slc7a6 and Slc3a2

359. Y+LAT2 Utilized transport (r1830)
   l-cysteine [cytosol] + sodium [extracellular space] + l-proline [extracellular space] -> l-proline [cytosol] + l-cysteine [extracellular space] + sodium [cytosol]
   Genes: Slc7a6 and Slc3a2

360. Y+LAT2 Utilized transport (r1801)
   l-proline [cytosol] + l-cysteine [extracellular space] + sodium [extracellular space] -> l-cysteine [cytosol] + sodium [cytosol] + l-proline [extracellular space]
   Genes: Slc7a6 and Slc3a2

361. Y+LAT2 Utilized transport (r1860)
   l-cysteine [cytosol] + sodium [extracellular space] + l-valine [extracellular space] -> l-valine [cytosol] + l-cysteine [extracellular space] + sodium [cytosol]
   Genes: Slc7a6 and Slc3a2

362. Y+LAT2 Utilized transport (r1803)
   l-valine [cytosol] + l-cysteine [extracellular space] + sodium [extracellular space] -> l-cysteine [cytosol] + sodium [cytosol] + l-valine [extracellular space]
   Genes: Slc7a6 and Slc3a2

363. Y+LAT2 Utilized transport (r1890)
   l-cysteine [cytosol] + sodium [extracellular space] + l-homoserine [extracellular space] -> l-homoserine [cytosol] + l-cysteine [extracellular space] + sodium [cytosol]
   Genes: Slc7a6 and Slc3a2

364. Y+LAT2 Utilized transport (r1805)
   l-homoserine [cytosol] + l-cysteine [extracellular space] + sodium [extracellular space] -> l-cysteine [cytosol] + sodium [cytosol] + l-homoserine [extracellular space]
   Genes: Slc7a6 and Slc3a2

365. Y+LAT2 Utilized transport (r1905)
   l-cysteine [cytosol] + sodium [extracellular space] + l-isoleucine [extracellular space] -> l-isoleucine [cytosol] + l-cysteine [extracellular space] + sodium [cytosol]
   Genes: Slc7a6 and Slc3a2

366. Y+LAT2 Utilized transport (r1806)
   l-isoleucine [cytosol] + l-cysteine [extracellular space] + sodium [extracellular space] -> l-cysteine [cytosol] + sodium [cytosol] + l-isoleucine [extracellular space]
   Genes: Slc7a6 and Slc3a2

367. Amino Acid-Polyamine-Organocation (APC) TCDB:2.A.3.8.15 (r2000)
   l-cysteine [cytosol] + l-lysinium(1+) [extracellular space] -> l-lysinium(1+) [cytosol] + l-cysteine [extracellular space]
   Genes: (Slc7a6 or Slc7a9) and Slc3a2

368. Y+LAT2 Utilized transport (r1952)
   l-lysinium(1+) [cytosol] + l-cysteine [extracellular space] + sodium [extracellular space] -> l-cysteine [cytosol] + sodium [cytosol] + l-lysinium(1+) [extracellular space]
   Genes: Slc7a6 and Slc3a2

369. Amino Acid-Polyamine-Organocation (APC) TCDB:2.A.3.8.15 (r2032)
   ornithine [extracellular space] + l-cysteine [cytosol] -> ornithine [cytosol] + l-cysteine [extracellular space]
   Genes: (Slc7a6 or Slc7a9) and Slc3a2

370. Y+LAT2 Utilized transport (r1954)
   ornithine [cytosol] + l-cysteine [extracellular space] + sodium [extracellular space] -> ornithine [extracellular space] + l-cysteine [cytosol] + sodium [cytosol]
   Genes: Slc7a6 and Slc3a2

371. Amino Acid-Polyamine-Organocation (APC) TCDB:2.A.3.8.15 (r2048)
   l-cysteine [cytosol] + l-histidine [extracellular space] -> l-histidine [cytosol] + l-cysteine [extracellular space]
   Genes: (Slc7a6 or Slc7a9) and Slc3a2

372. Y+LAT2 Utilized transport (r1955)
   l-histidine [cytosol] + l-cysteine [extracellular space] + sodium [extracellular space] -> l-cysteine [cytosol] + sodium [cytosol] + l-histidine [extracellular space]
   Genes: Slc7a6 and Slc3a2

373. Transport of L-Histidine by Y+ Transporter (HISCAT1)
   l-histidine [cytosol] <-> l-histidine [extracellular space]
   Genes: Slc7a5 and Slc3a2

374. L-histidine transport in via sodium symport (HISt4)
   sodium [extracellular space] + l-histidine [extracellular space] -> l-histidine [cytosol] + sodium [cytosol]
   Genes: Slc38a1 or Slc38a2 or Slc38a4

375. L-histidine transport via diffusion and Transport of L-Histidine by y+ transporter (HISCAT1) (HIStiDF)
   l-histidine [extracellular space] <-> l-histidine [cytosol]
   Genes: Slc7a5 and Slc3a2

376. Y+LAT2 Utilized transport (r1665)
   l-histidine [cytosol] + l-lysinium(1+) [extracellular space] <-> l-lysinium(1+) [cytosol] + l-histidine [extracellular space]
   Genes: Slc7a6 and Slc3a2

377. Y+LAT2 Utilized transport (r1670)
   ornithine [extracellular space] + l-histidine [cytosol] <-> ornithine [cytosol] + l-histidine [extracellular space]
   Genes: Slc7a6 and Slc3a2

378. Amino Acid-Polyamine-Organocation (APC) TCDB:2.A.3.8.15 (r2040)
   glycine [cytosol] + l-histidine [extracellular space] -> l-histidine [cytosol] + glycine [extracellular space]
   Genes: (Slc7a6 or Slc7a9) and Slc3a2

379. glycine transport via sodium symport (GLYt4)
   glycine [extracellular space] + sodium [extracellular space] -> glycine [cytosol] + sodium [cytosol]
   Genes: Slc38a1 or Slc38a2 or Slc38a4

380. Y+LAT2 Utilized transport (r1717)
   glycine [cytosol] + sodium [extracellular space] + l-serine [extracellular space] -> l-serine [cytosol] + glycine [extracellular space] + sodium [cytosol]
   Genes: Slc7a6 and Slc3a2

381. Y+LAT2 Utilized transport (r1673)
   l-glutamine [cytosol] + glycine [extracellular space] + sodium [extracellular space] -> glycine [cytosol] + sodium [cytosol] + l-glutamine [extracellular space]
   Genes: Slc7a6 and Slc3a2

382. L-serine/L-glutamine Na-dependent exchange (Gln-L in) (GLNSERNaEx)
   l-serine [cytosol] + sodium [extracellular space] + l-glutamine [extracellular space] -> l-glutamine [cytosol] + sodium [cytosol] + l-serine [extracellular space]
   Genes: Slc1a5

383. L-serine/L-glutamine Na-dependent exchange (Ser-L in) (SERGLNNaEx)
   l-glutamine [cytosol] + sodium [extracellular space] + l-serine [extracellular space] -> l-serine [cytosol] + sodium [cytosol] + l-glutamine [extracellular space]
   Genes: Slc1a5

384. L-glutamine transport via sodium symport (GLNt4)
   sodium [extracellular space] + l-glutamine [extracellular space] -> l-glutamine [cytosol] + sodium [cytosol]
   Genes: Slc38a1 or Slc38a2 or Slc38a4

385. L-threonine/L-glutamine Na-dependent exchange (Thr-L in) (THRGLNNaEx)
   l-glutamine [cytosol] + sodium [extracellular space] + l-threonine [extracellular space] -> l-threonine [cytosol] + sodium [cytosol] + l-glutamine [extracellular space]
   Genes: Slc1a5

386. L-threonine/L-glutamine Na-dependent exchange (Gln-L in) (GLNTHRNaEx)
   l-threonine [cytosol] + sodium [extracellular space] + l-glutamine [extracellular space] -> l-glutamine [cytosol] + sodium [cytosol] + l-threonine [extracellular space]
   Genes: Slc1a5

387. Amino Acid-Polyamine-Organocation (APC) TCDB:2.A.3.8.1 (r1573)
   l-methionine [cytosol] + l-glutamine [extracellular space] <-> l-glutamine [cytosol] + l-methionine [extracellular space]
   Genes: Slc7a5

388. Amino Acid-Polyamine-Organocation (APC) TCDB:2.A.3.8.1 (r1574)
   l-tryptophan [cytosol] + l-glutamine [extracellular space] <-> l-glutamine [cytosol] + l-tryptophan [extracellular space]
   Genes: Slc7a5

389. Amino Acid-Polyamine-Organocation (APC) TCDB:2.A.3.8.1 (r1576)
   l-tyrosine [cytosol] + l-glutamine [extracellular space] <-> l-glutamine [cytosol] + l-tyrosine [extracellular space]
   Genes: Slc7a5

390. Amino Acid-Polyamine-Organocation (APC) TCDB:2.A.3.8.1 (r1578)
   l-leucine [cytosol] + l-glutamine [extracellular space] <-> l-glutamine [cytosol] + l-leucine [extracellular space]
   Genes: Slc7a5

391. Amino Acid-Polyamine-Organocation (APC) TCDB:2.A.3.8.1 (r1579)
   l-proline [cytosol] + l-glutamine [extracellular space] <-> l-glutamine [cytosol] + l-proline [extracellular space]
   Genes: Slc7a5

392. Amino Acid-Polyamine-Organocation (APC) TCDB:2.A.3.8.1 (r1581)
   l-valine [cytosol] + l-glutamine [extracellular space] <-> l-glutamine [cytosol] + l-valine [extracellular space]
   Genes: Slc7a5

393. Amino Acid-Polyamine-Organocation (APC) TCDB:2.A.3.8.1 (r1583)
   l-homoserine [cytosol] + l-glutamine [extracellular space] <-> l-glutamine [cytosol] + l-homoserine [extracellular space]
   Genes: Slc7a5

394. Amino Acid-Polyamine-Organocation (APC) TCDB:2.A.3.8.1 (r1584)
   l-isoleucine [cytosol] + l-glutamine [extracellular space] <-> l-glutamine [cytosol] + l-isoleucine [extracellular space]
   Genes: Slc7a5

395. Y+LAT2 Utilized transport (r1734)
   l-glutamine [cytosol] + sodium [extracellular space] + l-methionine [extracellular space] -> l-methionine [cytosol] + sodium [cytosol] + l-glutamine [extracellular space]
   Genes: Slc7a6 and Slc3a2

396. Y+LAT2 Utilized transport (r1705)
   l-methionine [cytosol] + sodium [extracellular space] + l-glutamine [extracellular space] -> l-glutamine [cytosol] + sodium [cytosol] + l-methionine [extracellular space]
   Genes: Slc7a6 and Slc3a2

397. Y+LAT2 Utilized transport (r1749)
   l-glutamine [cytosol] + sodium [extracellular space] + l-tryptophan [extracellular space] -> l-tryptophan [cytosol] + sodium [cytosol] + l-glutamine [extracellular space]
   Genes: Slc7a6 and Slc3a2

398. Y+LAT2 Utilized transport (r1706)
   l-tryptophan [cytosol] + sodium [extracellular space] + l-glutamine [extracellular space] -> l-glutamine [cytosol] + sodium [cytosol] + l-tryptophan [extracellular space]
   Genes: Slc7a6 and Slc3a2

399. Y+LAT2 Utilized transport (r1764)
   l-glutamine [cytosol] + sodium [extracellular space] + l-phenylalanine [extracellular space] -> l-phenylalanine [cytosol] + sodium [cytosol] + l-glutamine [extracellular space]
   Genes: Slc7a6 and Slc3a2

400. Y+LAT2 Utilized transport (r1707)
   l-phenylalanine [cytosol] + sodium [extracellular space] + l-glutamine [extracellular space] -> l-glutamine [cytosol] + sodium [cytosol] + l-phenylalanine [extracellular space]
   Genes: Slc7a6 and Slc3a2

401. Y+LAT2 Utilized transport (r1779)
   l-glutamine [cytosol] + sodium [extracellular space] + l-tyrosine [extracellular space] -> l-tyrosine [cytosol] + sodium [cytosol] + l-glutamine [extracellular space]
   Genes: Slc7a6 and Slc3a2

402. Y+LAT2 Utilized transport (r1708)
   l-tyrosine [cytosol] + sodium [extracellular space] + l-glutamine [extracellular space] -> l-glutamine [cytosol] + sodium [cytosol] + l-tyrosine [extracellular space]
   Genes: Slc7a6 and Slc3a2

403. Y+LAT2 Utilized transport (r1809)
   l-glutamine [cytosol] + l-leucine [extracellular space] + sodium [extracellular space] -> l-leucine [cytosol] + sodium [cytosol] + l-glutamine [extracellular space]
   Genes: Slc7a6 and Slc3a2

404. Y+LAT2 Utilized transport (r1710)
   l-leucine [cytosol] + sodium [extracellular space] + l-glutamine [extracellular space] -> l-glutamine [cytosol] + l-leucine [extracellular space] + sodium [cytosol]
   Genes: Slc7a6 and Slc3a2

405. Y+LAT2 Utilized transport (r1824)
   l-glutamine [cytosol] + sodium [extracellular space] + l-proline [extracellular space] -> l-proline [cytosol] + sodium [cytosol] + l-glutamine [extracellular space]
   Genes: Slc7a6 and Slc3a2

406. Y+LAT2 Utilized transport (r1711)
   l-proline [cytosol] + sodium [extracellular space] + l-glutamine [extracellular space] -> l-glutamine [cytosol] + sodium [cytosol] + l-proline [extracellular space]
   Genes: Slc7a6 and Slc3a2

407. Y+LAT2 Utilized transport (r1854)
   l-glutamine [cytosol] + sodium [extracellular space] + l-valine [extracellular space] -> l-valine [cytosol] + sodium [cytosol] + l-glutamine [extracellular space]
   Genes: Slc7a6 and Slc3a2

408. Y+LAT2 Utilized transport (r1713)
   l-valine [cytosol] + sodium [extracellular space] + l-glutamine [extracellular space] -> l-glutamine [cytosol] + sodium [cytosol] + l-valine [extracellular space]
   Genes: Slc7a6 and Slc3a2

409. Y+LAT2 Utilized transport (r1884)
   l-glutamine [cytosol] + sodium [extracellular space] + l-homoserine [extracellular space] -> l-homoserine [cytosol] + sodium [cytosol] + l-glutamine [extracellular space]
   Genes: Slc7a6 and Slc3a2

410. Y+LAT2 Utilized transport (r1715)
   l-homoserine [cytosol] + sodium [extracellular space] + l-glutamine [extracellular space] -> l-glutamine [cytosol] + sodium [cytosol] + l-homoserine [extracellular space]
   Genes: Slc7a6 and Slc3a2

411. Y+LAT2 Utilized transport (r1899)
   l-glutamine [cytosol] + sodium [extracellular space] + l-isoleucine [extracellular space] -> l-isoleucine [cytosol] + sodium [cytosol] + l-glutamine [extracellular space]
   Genes: Slc7a6 and Slc3a2

412. Y+LAT2 Utilized transport (r1716)
   l-isoleucine [cytosol] + sodium [extracellular space] + l-glutamine [extracellular space] -> l-glutamine [cytosol] + sodium [cytosol] + l-isoleucine [extracellular space]
   Genes: Slc7a6 and Slc3a2